# Xylene degradation - Micromonospora sp. FIMYZ51
KEGG pathway micf00622
Organism: Micromonospora sp. FIMYZ51 (Prokaryotes > Bacteria > Actinomycetota > Micromonospora)
Derived from the reference map by orthology, which does not show that the pathway is active here.
Only part of this genome's gene assignments is listed here.
Class: Metabolism > Xenobiotics biodegradation and metabolism

Reactions:
  2-Hydroxy-2,4-pentadienoate => 4-Hydroxy-2-oxopentanoate. 2-Hydroxy-2,4-pentadienoate + H2O <=> 4-Hydroxy-2-oxopentanoate (R02601, EC 4.2.1.80). Catalysed by 2-keto-4-pentenoate hydratase: QQG74_05425, QQG74_13340.
  4-Hydroxy-2-oxopentanoate => Pyruvate + Acetaldehyde. Acetaldehyde + Pyruvate <=> 4-Hydroxy-2-oxopentanoate (R00750, EC 4.1.3.39). Catalysed by 4-hydroxy 2-oxovalerate aldolase: dmpG (QQG74_13330), dmpG (QQG74_25590).
  2-Hydroxy-5-methyl-cis,cis-muconic semialdehyde => 2-Hydroxy-5-methyl-cis,cis-muconate. 2-Hydroxy-5-methyl-cis,cis-muconic semialdehyde + NAD+ + H2O <=> 2-Hydroxy-5-methyl-cis,cis-muconate + NADH + H+ (R05353, EC 1.2.1.85). Catalysed by aminomuconate-semialdehyde/2-hydroxymuconate-6-semialdehyde dehydrogenase: QQG74_25605.
  2-Oxo-5-methyl-cis-muconate => 2-Hydroxy-cis-hex-2,4-dienoate. 2-Oxo-5-methyl-cis-muconate <=> 2-Hydroxy-cis-hex-2,4-dienoate + CO2 (R05374, EC 4.1.1.77). Catalysed by 2-oxo-3-hexenedioate decarboxylase: QQG74_25585.
